Pathway: DNA replication - Proteus sp. NMG38-2
KEGG pathway pron03030
Organism: Proteus sp. NMG38-2 (Prokaryotes > Bacteria > Enterobacteria > Proteus)
Genes are placed on KEGG's reference pathway by orthology. The organism may not use every step.
Only part of this genome's gene assignments is listed here.
Class: Genetic Information Processing > Replication and repair

A complex network of interacting proteins and enzymes is required for DNA replication. Generally, DNA replication follows a multistep enzymatic pathway. At the DNA replication fork, a DNA helicase (DnaB or MCM complex) precedes the DNA synthetic machinery and unwinds the duplex parental DNA in cooperation with the SSB or RPA. On the leading strand, replication occurs continuously in a 5 to 3 direction, whereas on the lagging strand, DNA replication occurs discontinuously by synthesis and joining of short Okazaki fragments. In prokaryotes, the leading strand replication apparatus consists of a DNA polymerase (pol III core), a sliding clamp (beta), and a clamp loader (gamma delta complex). The DNA primase (DnaG) is needed to form RNA primers. Normally, during replication of the lagging-strand DNA template, an RNA primer is removed either by an RNase H or by the 5 to 3 exonuclease activity of DNA pol I, and the DNA ligase joins the Okazaki fragments. In eukaryotes, three DNA polymerases (alpha, delta, and epsilon) have been identified. DNA primase forms a permanent complex with DNA polymerase alpha. PCNA and RFC function as a clamp and a clamp loader. FEN 1 and RNase H1 remove the RNA from the Okazaki fragments and DNA ligase I joins the DNA.

## Genes
- ligA (LG402_13715): DNA ligase (NAD+) [K01972; EC 6.5.1.2]
- LG402_08030: helicase [K02314; EC 5.6.2.3]
- dnaG (LG402_17440): DNA primase [K02316; EC 2.7.7.101]
- polA (LG402_19160): DNA polymerase I [K02335; EC 2.7.7.7]
- dnaE (LG402_16960): DNA polymerase III subunit alpha [K02337; EC 2.7.7.7]
- holB (LG402_07545): DNA polymerase III subunit delta' [K02341; EC 2.7.7.7]
- dnaQ (LG402_04340): DNA polymerase III subunit epsilon [K02342; EC 2.7.7.7]
- dnaX (LG402_03815): DNA polymerase III subunit gamma/tau [K02343; EC 2.7.7.7]
- LG402_12015: DNA polymerase III subunit theta [K02345; EC 2.7.7.7]
- rnhA (LG402_04335): ribonuclease HI [K03469; EC 3.1.26.4]
- rnhB (LG402_16965): ribonuclease HII [K03470; EC 3.1.26.4]
